One subsystem of Path2Models BMID000000142039, a genome-scale metabolic model of Renibacterium salmoninarum (strain ATCC 33209 / DSM 20767 / JCM 11484 / NBRC 15589 / NCIMB 2235): 7 reactions and 2 genes.
The model assigns no subsystems; reactions are grouped by the KEGG pathway of their KEGG reaction, so a group may be only a fragment of its pathway. Arrows are two-way because the pipeline did not curate directions.

- H(+) + NADH(2-) + biphenyl + dioxygen <=> (1S,2R)-3-phenylcyclohexa-3,5-diene-1,2-diol + NAD(+) in the intracellular. biphenyl,NADH2:oxygen oxidoreductase (2,3-hydroxylating) (EC 1.14.12.18), encoded by RSal33209_2237.
- H(+) + biphenyl + dioxygen + NADPH <=> (1S,2R)-3-phenylcyclohexa-3,5-diene-1,2-diol + NADP(+) in the intracellular. biphenyl,NADH:oxygen oxidoreductase (2,3-hydroxylating) (EC 1.14.12.18), encoded by RSal33209_2237.
- H(+) + dioxygen + NADPH + 4-chlorobiphenyl <=> NADP(+) + (1S,2R)-3-(4-chlorophenyl)cyclohexa-3,5-diene-1,2-diol in the intracellular. R05262 (EC 1.14.12.18), encoded by RSal33209_2237.
- H(+) + NADH(2-) + dioxygen + 4-chlorobiphenyl <=> (1S,2R)-3-(4-chlorophenyl)cyclohexa-3,5-diene-1,2-diol + NAD(+) in the intracellular. biphenyl,NADH:oxygen oxidoreductase (2,3-hydroxylating) (EC 1.14.12.18), encoded by RSal33209_2237.
- 2 H(+) + NADH(2-) + salicylate + dioxygen <=> CO(2) + catechol + H2O + NAD(+) in the intracellular. salicylate,NADH:oxygen oxidoreductase (1-hydroxylating, decarboxylating) (EC 1.14.13.1), encoded by MetaCyc_GHX1_2840_MONOMER.
- H(+) + (3E)-2-oxohex-3-enedioate <=> CO(2) + 2-Hydroxy-2,4-pentadienoate in the intracellular. 4-Oxalocrotonate carboxy-lyase (EC 4.1.1.77), no gene assigned.
- H(+) + NADH(2-) + acetyl-CoA(4-) <=> CoA + acetaldehyde + NAD(+) in the intracellular. acetaldehyde:NAD+ oxidoreductase (CoA-acetylating) (EC 1.2.1.10), no gene assigned.

Genes: RSal33209_2237, MetaCyc_GHX1_2840_MONOMER

Subsystem: Dioxin degradation